ModelinRefCondition_fgam (SystemsBioinformatics/cbmpy): Sulfolipid Biosynthesis
Organism: an organism or community that the file does not name
10 reactions.
The model file names no subsystems; reactions are grouped by the subsystem or pathway that their identifiers have in BiGG, VMH, KEGG or MetaCyc, so a group may be only a fragment of its pathway.

- H+ + UDPglucose + Sulfite → H2O + UDP-6-sulfoquinovose in the cytosol. UDP-6-sulfo-6-deoxyglucose sulfohydrolase (EC 3.13.1.1), no gene assigned.
- H2O + 1,2-Diacyl-sn-glycerol (dioctadec-9-12-dienoyl, n-C18_2) + UDP-6-sulfoquinovose → H+ + UDP + Sulfoquinovosyldiacylglycerol (n-C18_2) in the cytosol. sulfoquinovosyltransferase  (n-C18_2), no gene assigned.
- H2O + 1,2-Diacyl-sn-glycerol (dioctadecanoyl, n-C18_0) + UDP-6-sulfoquinovose → H+ + UDP + Sulfoquinovosyldiacylglycerol (n-C18_0) in the cytosol. sulfoquinovosyltransferase  (n-C18_0), no gene assigned.
- H2O + 1,2-Diacyl-sn-glycerol (dioctadec-9-enoyl, n-C18_1) + UDP-6-sulfoquinovose → H+ + UDP + Sulfoquinovosyldiacylglycerol (n-C18_1) in the cytosol. sulfoquinovosyltransferase  (n-C18_1), no gene assigned.
- H2O + 1,2-Diacyl-sn-glycerol (dioctadec-6-9-12-15-tetraenoyl, n-C18_4) + UDP-6-sulfoquinovose → H+ + UDP + Sulfoquinovosyldiacylglycerol (n-C18_4) in the cytosol. sulfoquinovosyltransferase  (n-C18_4), no gene assigned.
- H2O + 1,2-Diacyl-sn-glycerol (dioctadec-9-12-15-trienoyl, n-C18_3) + UDP-6-sulfoquinovose → H+ + UDP + Sulfoquinovosyldiacylglycerol (n-C18_3) in the cytosol. sulfoquinovosyltransferase  (n-C18_3), no gene assigned.
- H2O + 1,2-Diacyl-sn-glycerol (dihexadec-9-enoyl, n-C16_1) + UDP-6-sulfoquinovose → H+ + UDP + Sulfoquinovosyldiacylglycerol (n-C16_1) in the cytosol. sulfoquinovosyltransferase  (n-C16_1), no gene assigned.
- H2O + 1,2-Diacyl-sn-glycerol (dihexadecanoyl, n-C16_0) + UDP-6-sulfoquinovose → H+ + UDP + Sulfoquinovosyldiacylglycerol (n-C16_0) in the cytosol. sulfoquinovosyltransferase  (n-C16_0), no gene assigned.
- H2O + 1,2-Diacyl-sn-glycerol (dioctadec-11-enoyl, n-C18_1) + UDP-6-sulfoquinovose → H+ + UDP + Sulfoquinovosyldiacylglycerol (n-C18_1) in the cytosol. sulfoquinovosyltransferase  (n-C18_1), no gene assigned.
- H2O + 1,2-Diacyl-sn-glycerol (dioctadec-6-9-12-trienoyl, n-C18_3) + UDP-6-sulfoquinovose → H+ + UDP + Sulfoquinovosyldiacylglycerol (n-C18_3) in the cytosol. sulfoquinovosyltransferase  (n-C18_3), no gene assigned.